One subsystem of 1196178.3 (emmamglass/PATHGENN), a genome-scale metabolic model of Listeria monocytogenes serotype 1/2a str. 98-2035: 3 reactions and 1 gene.
The model file names no subsystems; reactions are grouped by the subsystem or pathway that their identifiers have in BiGG, VMH, KEGG or MetaCyc, so a group may be only a fragment of its pathway.
Gene identifiers with a prefix, such as bbro:BAU06_06350, appear to be sequence matches in KEGG and can belong to other species.

1. rxn07804, EC 1.-.-.-
   Trinitrotoluene + 2 NADPH + 2 H+ ⇌ 4-Hydroxylamino-2,6-dinitrotoluene + H2O + 2 NADP  (cytosol)
   Genes: bbro:BAU06_06350

2. rxn07807, EC 1.-.-.-
   2 NADH + 2 H+ + Trinitrotoluene ⇌ H2O + 2 NAD + 4-Hydroxylamino-2,6-dinitrotoluene  (cytosol)
   Genes: bbro:BAU06_06350

3. rxn07832, EC 1.-.-.-
   2 NADH + 2 H+ + Trinitrotoluene ⇌ 2-Hydroxylamino-4,6-dinitrotoluene + H2O + 2 NAD  (cytosol)
   Genes: bbro:BAU06_06350

Subsystem: Nitrotoluene degradation